Cardiolipin Biosynthesis CL(i-12:0/18:2(9Z,11Z)/18:2(9Z,11Z)/i-15:0) (SMP0049132, PW050040)

Organism: Homo sapiens
Category: Disease

Summary:
Cardiolipin (CL) is an important component of the inner mitochondrial membrane where it constitutes about 20% of the total lipid composition. It is essential for the optimal function of numerous enzymes that are involved in mitochondrial energy metabolism. (Wikipedia) Cardiolipin biosynthesis occurs mainly in the mitochondria, but there also exists an alternative synthesis route for CDP-diacylglycerol that takes place in the endoplasmic reticulum. This second route may supplement this pathway. All membrane-localized enzymes are coloured dark green in the image. First, dihydroxyacetone phosphate (or glycerone phosphate) from glycolysis is used by the cytosolic enzyme glycerol-3-phosphate dehydrogenase [NAD(+)] to synthesize sn-glycerol 3-phosphate. Second, the mitochondrial outer membrane enzyme glycerol-3-phosphate acyltransferase esterifies an acyl-group to the sn-1 position of sn-glycerol 3-phosphate to form 1-acyl-sn-glycerol 3-phosphate (lysophosphatidic acid or LPA). Third, the enzyme 1-acyl-sn-glycerol-3-phosphate acyltransferase converts LPA into phosphatidic acid (PA or 1,2-diacyl-sn-glycerol 3-phosphate) by esterifying an acyl-group to the sn-2 position of the glycerol backbone. PA is then transferred to the inner mitochondrial membrane to continue cardiolipin synthesis. Fourth, magnesium-dependent phosphatidate cytidylyltransferase catalyzes the conversion of PA into CDP-diacylglycerol. Fifth, CDP-diacylglycerol--glycerol-3-phosphate 3-phosphatidyltransferase synthesizes phosphatidylglycerophosphate (PGP). Sixth, phosphatidylglycerophosphatase and protein-tyrosine phosphatase dephosphorylates PGP to form phosphatidylglycerol (PG). Last, cardiolipin synthase catalyzes the synthesis of cardiolipin by transferring a phosphatidyl group from a second CDP-diacylglycerol to PG. It requires a divalent metal cation cofactor. Newly synthesized cardiolipins undergo remodeling, a process carried out by the enzyme tafazzin. A mutated tafazzin gene disrupts this post-synthetic remodeling and causes Barth syndrome (BTHS), an X-linked human disease (PMID: 16973164). BTHS patients seem to lack acyl specificity and consequently, many potential cardiolipin species can exist (PMID: 16226238).

Reactions and transport:
1. NADH + Dihydroxyacetone phosphate + Hydrogen Ion => NAD + Glycerol 3-phosphate; catalysed by Glycerol-3-phosphate dehydrogenase [NAD(+)], cytoplasmic (GPD1)
2. Isododecanoyl-CoA + Glycerol 3-phosphate => Coenzyme A + LPA(i-12:0/0:0); catalysed by Glycerol-3-phosphate acyltransferase 1, mitochondrial (GPAM)
3. LPA(i-12:0/0:0) + (9Z,11Z)-Octadecadienoyl-CoA => Coenzyme A + PA(i-12:0/18:2(9Z,11Z)); catalysed by 1-acyl-sn-glycerol-3-phosphate acyltransferase epsilon (AGPAT5)
4. Cytidine triphosphate + PA(i-12:0/18:2(9Z,11Z)) => CDP-DG(i-12:0/18:2(9Z,11Z)) + Pyrophosphate; catalysed by Phosphatidate cytidylyltransferase 2 (CDS2); EC 2.7.7.41
5. CDP-DG(i-12:0/18:2(9Z,11Z)) + Glycerol 3-phosphate => Cytidine monophosphate + PGP(i-12:0/18:2(9Z,11Z)); catalysed by CDP-diacylglycerol--glycerol-3-phosphate 3-phosphatidyltransferase, mitochondrial (PGS1); EC 2.7.8.5
6. PGP(i-12:0/18:2(9Z,11Z)) + Water => PG(i-12:0/18:2(9Z,11Z)) + Phosphate; catalysed by Phosphatidylglycerophosphatase and protein-tyrosine phosphatase 1 (PTPMT1)
7. CDP-DG(18:2(9Z,11Z)/i-15:0) + PG(i-12:0/18:2(9Z,11Z)) => Cytidine monophosphate + CL(i-12:0/18:2(9Z,11Z)/18:2(9Z,11Z)/i-15:0); catalysed by Cardiolipin synthase (CRLS1)

Linked pathways:
Glycolysis via Dihydroxyacetone phosphate

Proteins:
Phosphatidate cytidylyltransferase 2 (CDS2, O95674); Cardiolipin synthase (CRLS1, Q9UJA2); CDP-diacylglycerol--glycerol-3-phosphate 3-phosphatidyltransferase, mitochondrial (PGS1, Q32NB8); Glycerol-3-phosphate acyltransferase 1, mitochondrial (GPAM, Q9HCL2); Glycerol-3-phosphate dehydrogenase [NAD(+)], cytoplasmic (GPD1, P21695); Phosphatidylglycerophosphatase and protein-tyrosine phosphatase 1 (PTPMT1, Q8WUK0); 1-acyl-sn-glycerol-3-phosphate acyltransferase epsilon (AGPAT5, Q9NUQ2)

Metabolites:
(9Z,11Z)-Octadecadienoyl-CoA; CDP-DG(18:2(9Z,11Z)/i-15:0); CDP-DG(i-12:0/18:2(9Z,11Z)); CL(i-12:0/18:2(9Z,11Z)/18:2(9Z,11Z)/i-15:0); Coenzyme A; Cytidine monophosphate; Cytidine triphosphate; Dihydroxyacetone phosphate; Glycerol 3-phosphate; Hydrogen Ion; Isododecanoyl-CoA; LPA(i-12:0/0:0); NAD; NADH; PA(i-12:0/18:2(9Z,11Z)); PG(i-12:0/18:2(9Z,11Z)); PGP(i-12:0/18:2(9Z,11Z)); Phosphate; Pyrophosphate; Water

References:
PMID 16678169, PMID 21173190, PMID 22409430, PMID 18238778, PMID 16460752, PMID 24549054, PMID 7772607, PMID 14702039, PMID 17974005